Valine, leucine, and isoleucine metabolism in an organism or community that the file does not name
Subsystem of model_PCC7942_SER_SOLARIS (yazid-hoblos/SOLARIS), a genome-scale metabolic model of an organism or community that the file does not name. It holds 12 reactions and 8 genes.
The model file names no subsystems; reactions are grouped by the subsystem or pathway that their identifiers have in BiGG, VMH, KEGG or MetaCyc, so a group may be only a fragment of its pathway.

1. Dihydroxy-acid dehydratase (2,3-dihydroxy-3-methylpentanoate), EC 4.2.1.9
   (R)-2,3-Dihydroxy-3-methylpentanoate → (S)-3-Methyl-2-oxopentanoate + H2O  (cytosol)
   Genes: SYNPCC7942_RS03210
   Rhea 27694, 27696; KEGG R05070; MetaNetX MNXR97359

2. Isoleucine transaminase, EC 2.6.1.42
   2-Oxoglutarate + L-Isoleucine ⇌ (S)-3-Methyl-2-oxopentanoate + L-Glutamate  (cytosol)
   Genes: SYNPCC7942_RS05285
   Rhea 24803, 24802; KEGG R02199; MetaNetX MNXR96228

3. Leucine transaminase, EC 2.6.1.42, 2.6.1.6, 2.6.1.67
   2-Oxoglutarate + L-Leucine ⇌ 4-Methyl-2-oxopentanoate + L-Glutamate  (cytosol)
   Genes: SYNPCC7942_RS05285
   Rhea 18323, 18324; KEGG R01090; MetaNetX MNXR96229

4. Valine transaminase, EC 2.6.1.42, 2.6.1.6
   2-Oxoglutarate + L-Valine ⇌ 3-Methyl-2-oxobutanoate + L-Glutamate  (cytosol)
   Genes: SYNPCC7942_RS05285
   Rhea 24813, 24816; KEGG R01214; MetaNetX MNXR96230

5. Valine-pyruvate aminotransferase, EC 2.6.1.66
   3-Methyl-2-oxobutanoate + L-Alanine → Pyruvate + L-Valine  (cytosol)
   Genes: SYNPCC7942_RS11475
   Rhea 22915, 22914; KEGG R01215; MetaNetX MNXR105217

6. 2-isopropylmalate synthase, EC 2.3.3.13
   3-Methyl-2-oxobutanoate + Acetyl-CoA + H2O → 3-Carboxy-3-hydroxy-4-methylpentanoate + CoA + H+  (cytosol)
   Genes: SYNPCC7942_RS02185
   Rhea 21527, 21525; KEGG R01213; MetaNetX MNXR100879

7. 2-isopropylmalate hydratase, EC 4.2.1.33
   3-Carboxy-3-hydroxy-4-methylpentanoate → 2-Isopropylmaleate + H2O  (cytosol)
   Genes: SYNPCC7942_RS09625 and SYNPCC7942_RS12945
   Rhea 16293, 16295; KEGG R03968; MetaNetX MNXR100826

8. 3-isopropylmalate dehydratase, EC 4.2.1.33
   2-Isopropylmaleate + H2O → 3-Carboxy-2-hydroxy-4-methylpentanoate  (cytosol)
   Genes: SYNPCC7942_RS09625 and SYNPCC7942_RS12945
   Rhea 10679, 10677; KEGG R04001; MetaNetX MNXR100827

9. 3-isopropylmalate dehydrogenase, EC 1.1.1.85
   3-Carboxy-2-hydroxy-4-methylpentanoate + NAD+ → 3-Carboxy-4-methyl-2-oxopentanoate + H+ + NADH  (cytosol)
   Genes: SYNPCC7942_RS07690
   Rhea 10894, 10893; KEGG R04426; MetaNetX MNXR100878

10. 2-Oxo-4-methyl-3-carboxypentanoate decarboxylation, EC 1.1.1.85
   3-Carboxy-4-methyl-2-oxopentanoate + H+ → 4-Methyl-2-oxopentanoate + CO2  (cytosol)
   Rhea 25078, 25080; KEGG R01652; MetaNetX MNXR102180

11. Ketol-acid reductoisomerase (2,3-dihydroxy-3-methylbutanoate), EC 1.1.1.86, 1.1.1.383
   (S)-2-Acetolactate + H+ + NADPH → (R)-2,3-Dihydroxy-3-methylbutanoate + NADP+  (cytosol)
   Genes: SYNPCC7942_RS07915
   Rhea 22070, 22068; KEGG R04439; MetaNetX MNXR97523

12. Dihydroxy-acid dehydratase (2,3-dihydroxy-3-methylbutanoate), EC 4.2.1.9
   (R)-2,3-Dihydroxy-3-methylbutanoate → 3-Methyl-2-oxobutanoate + H2O  (cytosol)
   Genes: SYNPCC7942_RS03210
   Rhea 24810, 24811; KEGG R04441; MetaNetX MNXR97358

Genes: SYNPCC7942_RS11475, SYNPCC7942_RS03210, SYNPCC7942_RS02185, SYNPCC7942_RS07690, SYNPCC7942_RS09625, SYNPCC7942_RS12945, SYNPCC7942_RS07915, SYNPCC7942_RS05285